Amino Acid Metabolism in Selenomonas ruminantium AB3002
Subsystem of EMBL GEMs Selenomonas ruminantium AB3002, a genome-scale metabolic model of Selenomonas ruminantium AB3002. It holds 8 reactions and 8 genes.
The model file names no subsystems; reactions are grouped by the subsystem or pathway that their identifiers have in BiGG, VMH, KEGG or MetaCyc, so a group may be only a fragment of its pathway.

reaction | equation | compartment | EC | gene rule | PMID
ALAD_L: L-alanine dehydrogenase | L-Alanine + H2O + NAD+ -> H+ + NADH + Ammonium + Pyruvate | cytosol | 1.4.1.1 | WP_029543515.1 | -
CSPMDDH: Carboxyspermidine dehydrogenase | L-Aspartate 4-semialdehyde + H+ + NADPH + Putrescine -> H2O + NADP+ + Carboxyspermidine | cytosol | 1.5.1.43 | WP_029544239.1 | -
CSPMDDC: Carboxynorspermidine decarboxylase | H+ + Carboxyspermidine -> CO2 + Spermidine | cytosol | 4.1.1.96 | WP_029544237.1 | -
LDAPAT: LL-diaminopimelate aminotransferase | LL-2,6-Diaminoheptanedioate + 2-Oxoglutarate -> L-Glutamate + H+ + H2O + 2,3,4,5-Tetrahydrodipicolinate | cytosol | 2.6.1.83 | WP_029545240.1 | -
ORNTAC: Ornithine transacetylase | N2-Acetyl-L-ornithine + L-Glutamate <-> N-Acetyl-L-glutamate + Ornithine | cytosol | 2.3.1.35 | WP_029543092.1 or WP_029543685.1 | -
PACCOAL2: Phenylacetate-CoA ligase (hydroxyphenylacetate) | ATP + CoA + 4-Hydroxyphenylacetate -> AMP + Diphosphate + 4 Hydroxyphenylacetyl CoA C29H42N7O18P3S | cytosol | 6.2.1.- | WP_029540955.1 or WP_029545149.1 | -
PACCOAL3: Phenylacetate-CoA ligase (indoleacetate) | ATP + CoA + Indole 3 acetate -> AMP + Diphosphate + S-2-(indol-3-yl)acetyl-CoA | cytosol | - | WP_029540955.1 or WP_029545149.1 | -
PLPS: Pyridoxal-5-phosphate synthase | Glyceraldehyde 3-phosphate + L-Glutamine + Alpha-D-Ribose 5-phosphate -> L-Glutamate + H+ + 3 H2O + Phosphate + Pyridoxal 5'-phosphate | cytosol | - | - | -